Lactobacillus_SEED_model (zimmmermann-kogadeeva-group/GEMsembler): Transport
Organism: Lactiplantibacillus plantarum WCFS1
115 reactions and 148 genes.
The model file names no subsystems; reactions are grouped by the subsystem or pathway that their identifiers have in BiGG, VMH, KEGG or MetaCyc, so a group may be only a fragment of its pathway.

reaction | equation | compartment | EC | gene rule | PMID
nitrite transport in via proton symport reversible | H+ [extracellular_0] + Nitrite [extracellular_0] ⇌ H+ [cytosol_0] + Nitrite [cytosol_0] | several | - | lp_1481 | -
Nitrate reductase (Menaquinol-8) | 2 H+ [cytosol_0] + Nitrate [cytosol_0] + Menaquinol 8 [cytosol_0] ⇌ H2O [cytosol_0] + 2 H+ [extracellular_0] + Nitrite [cytosol_0] + Menaquinone 8 [cytosol_0] | several | - | lp_1500 and lp_1497 and lp_1498 and lp_1499 | -
NADH dehydrogenase (menaquinone-8 & 2 protons) | NADH [cytosol_0] + 3 H+ [cytosol_0] + Menaquinone 8 [cytosol_0] → NAD [cytosol_0] + 2 H+ [extracellular_0] + Menaquinol 8 [cytosol_0] | several | 1.6.5.3 | lp_1350 | -
cytochrome oxidase bd (menaquinol-8: 2 protons) | 0.5 O2 [cytosol_0] + 2 H+ [cytosol_0] + Menaquinol 8 [cytosol_0] → H2O [cytosol_0] + 2 H+ [extracellular_0] + Menaquinone 8 [cytosol_0] | several | - | lp_1125 or lp_1126 | -
hydrogenase (ubiquinone-8: 2 protons) | 2 H+ [cytosol_0] + H2 [cytosol_0] + Ubiquinone-8 [cytosol_0] → 2 H+ [extracellular_0] + Ubiquinol-8 [cytosol_0] | several | 1.18.99.1 | unknown genes and lp_1125 and unknown genes | -
L-methionine R-oxide transport via ABC system | H2O [cytosol_0] + ATP [cytosol_0] + L-methionine R-oxide [extracellular_0] → ADP [cytosol_0] + Phosphate [cytosol_0] + H+ [cytosol_0] + L-methionine R-oxide [cytosol_0] | several | - | (lp_1745 or lp_2351) and unknown gene and (lp_2350 or lp_1746) | -
Lead (Pb+2) ABC transporter | H2O [cytosol_0] + ATP [cytosol_0] + Pb [cytosol_0] → ADP [cytosol_0] + Phosphate [cytosol_0] + H+ [cytosol_0] + Pb [extracellular_0] | several | - | lp_3055 or lp_3327 or lp_3363 | -
glycine transport in/out via proton symport | Glycine [extracellular_0] + H+ [extracellular_0] ⇌ Glycine [cytosol_0] + H+ [cytosol_0] | several | 2.A.3.1.- | lp_3339 or lp_2240 or lp_1811 | -
oligopeptide transporting ATPase | H2O [cytosol_0] + ATP [cytosol_0] + L-alanylglycine [extracellular_0] → ADP [cytosol_0] + Phosphate [cytosol_0] + H+ [cytosol_0] + L-alanylglycine [cytosol_0] | several | 3.6.3.23, 3.A.1.5.- | lp_1265 or lp_1263 or lp_1264 or (lp_0200 or lp_0018 or lp_0092 or lp_0201 or lp_0783 or lp_3686 or lp_1261) | -
Dipeptide transport via ABC system (ala-thr) | H2O [cytosol_0] + ATP [cytosol_0] + ala-L-Thr-L [extracellular_0] → ADP [cytosol_0] + Phosphate [cytosol_0] + H+ [cytosol_0] + ala-L-Thr-L [cytosol_0] | several | 3.A.1.5.- | lp_1265 or lp_1263 or lp_1264 or (lp_0200 or lp_0092 or lp_0018 or lp_0201 or lp_1261 or lp_3686 or lp_0783) | -
Dipeptide transport via ABC system (ala-glu) | H2O [cytosol_0] + ATP [cytosol_0] + ala-L-glu-L [extracellular_0] → ADP [cytosol_0] + Phosphate [cytosol_0] + H+ [cytosol_0] + ala-L-glu-L [cytosol_0] | several | 3.A.1.5.- | lp_1265 or lp_1263 or lp_1264 or (lp_0201 or lp_0783 or lp_3686 or lp_1261 or lp_0200 or lp_0018 or lp_0092) | -
salicin transport via PEP:Pyr PTS | Phosphoenolpyruvate [cytosol_0] + Salicin [extracellular_0] ⇌ Pyruvate [cytosol_0] + Salicin-6P [cytosol_0] | several | - | (lp_3513 or lp_3527 or lp_0905 or lp_0886 or lp_3133 or lp_1399 or lp_3229) and lp_1274 and (lp_3133 or lp_3527 or lp_3513 or lp_0886 or lp_0905) and unknown gene and (lp_3229 or lp_3133 or lp_0886 or lp_0905 or lp_3527 or lp_3513) | -
D-glucosamine transport via PEP:Pyr PTS | Phosphoenolpyruvate [cytosol_0] + GLUM [extracellular_0] ⇌ Pyruvate [cytosol_0] + D-Glucosamine phosphate [cytosol_0] | several | - | lp_1274 and unknown gene | -
D-fructose transport via PEP:Pyr PTS | Phosphoenolpyruvate [cytosol_0] + D-Fructose [extracellular_0] ⇌ Pyruvate [cytosol_0] + D-fructose-1-phosphate [cytosol_0] | several | - | lp_2097 and unknown gene and lp_1274 and (lp_2097 or lp_3518) and (lp_2097 or lp_3518) | -
mannitol transport via PEP:Pyr PTS | Phosphoenolpyruvate [cytosol_0] + D-Mannitol [extracellular_0] ⇌ Pyruvate [cytosol_0] + D-mannitol-1-phosphate [cytosol_0] | several | - | unknown gene and lp_0230 and lp_0232 and lp_1274 and lp_0230 | -
maltose transport via PEP:Pyr PTS | Phosphoenolpyruvate [cytosol_0] + Maltose [extracellular_0] ⇌ Pyruvate [cytosol_0] + maltose-6-phosphate [cytosol_0] | several | - | lp_1274 and unknown genes | -
sucrose transport via PEP:Pyr PTS | Phosphoenolpyruvate [cytosol_0] + Sucrose [extracellular_0] ⇌ Pyruvate [cytosol_0] + 6-Phosphosucrose [cytosol_0] | several | - | (lp_0185 or lp_3219) and lp_1274 and (lp_0185 or lp_3219) and unknown gene | -
Galactitol transport via PEP:Pyr PTS | Phosphoenolpyruvate [cytosol_0] + Dulcose [extracellular_0] ⇌ Pyruvate [cytosol_0] + Galactitol 1-phosphate [cytosol_0] | several | - | unknown gene and (lp_3599 or lp_3548) and (lp_3546 or lp_3601) and lp_1274 and (lp_3547 or lp_3600) | -
N-Acetyl-D-glucosamine transport via PEP:Pyr PTS | Phosphoenolpyruvate [cytosol_0] + N-Acetyl-D-glucosamine [extracellular_0] ⇌ Pyruvate [cytosol_0] + N-Acetyl-D-glucosamine 6-phosphate [cytosol_0] | several | - | lp_1274 and (lp_2531 or lp_2969) and unknown gene and (lp_2531 or lp_2969) | -
arbutin transport via PEP:Pyr PTS | Phosphoenolpyruvate [cytosol_0] + Ursin [extracellular_0] ⇌ Pyruvate [cytosol_0] + Arbutin-6P [cytosol_0] | several | - | unknown gene and (lp_3133 or lp_3229 or lp_3527 or lp_3513 or lp_0886 or lp_0905) and lp_1274 and (lp_1399 or lp_3133 or lp_3229 or lp_3527 or lp_3513 or lp_0905 or lp_0886) and (lp_3133 or lp_3527 or lp_3513 or lp_0886 or lp_0905) | -
D-sorbitol transport via PEP:Pyr PTS | Phosphoenolpyruvate [cytosol_0] + Sorbitol [extracellular_0] ⇌ Pyruvate [cytosol_0] + Sorbitol 6-phosphate [cytosol_0] | several | - | lp_3652 and unknown genes and (lp_3620 or lp_3654) and lp_1274 | -
D-mannose transport via PEP:Pyr PTS | Phosphoenolpyruvate [cytosol_0] + D-Mannose [extracellular_0] ⇌ Pyruvate [cytosol_0] + D-mannose-6-phosphate [cytosol_0] | several | - | (lp_2648 or lp_0577) or (lp_1274 and lp_0576 and unknown gene and (lp_2650 or lp_0587 or lp_0575 or lp_0586) and (lp_2650 or lp_0587 or lp_0586 or lp_0575)) | -
D glucose transport via PEP Pyr PTS | D-Glucose [extracellular_0] + Phosphoenolpyruvate [cytosol_0] ⇌ Pyruvate [cytosol_0] + D-glucose-6-phosphate [cytosol_0] | several | - | (lp_0884 and lp_0884 and lp_0884) or (lp_0884 and lp_0884 and lp_1274 and lp_0884 and unknown gene) | -
trehalose transport via PEP:Pyr PTS | Phosphoenolpyruvate [cytosol_0] + TRHL [extracellular_0] ⇌ Pyruvate [cytosol_0] + Trehalose 6-phosphate [cytosol_0] | several | - | (lp_0265 or lp_0264 or lp_3240) and unknown gene and (lp_3240 or lp_0265 or lp_0264) and lp_1274 | -
cellobiose transport via PEP:Pyr PTS | Phosphoenolpyruvate [cytosol_0] + CELB [extracellular_0] ⇌ Pyruvate [cytosol_0] + cellobiose 6-phoshate [cytosol_0] | several | - | ((lp_1398 or lp_2780) and (lp_1155 or lp_0439 or lp_0286 or lp_1164 or lp_3010 or lp_3507 or lp_0436 or lp_0247 or lp_1400)) or (lp_2781 or lp_1399 or lp_3009) | -
Cadmium translocating P type ATPase | H2O [cytosol_0] + ATP [cytosol_0] + Cd2+ [cytosol_0] → ADP [cytosol_0] + Phosphate [cytosol_0] + H+ [cytosol_0] + Cd2+ [extracellular_0] | several | 3.6.3.3, 3.6.3.46, 3.A.3.-.- | lp_3363 or lp_3327 or lp_3055 | -
cadminum transport out via antiport | H+ [extracellular_0] + K+ [extracellular_0] + Cd2+ [cytosol_0] ⇌ H+ [cytosol_0] + K+ [cytosol_0] + Cd2+ [extracellular_0] | several | - | lp_3288 | -
ATP phosphohydrolase glycerol 3 phosphate importing | H2O [cytosol_0] + ATP [cytosol_0] + Glycerol-3-phosphate [extracellular_0] → ADP [cytosol_0] + Phosphate [cytosol_0] + H+ [cytosol_0] + Glycerol-3-phosphate [cytosol_0] | several | 3.6.3.20, 7.6.2.j | lp_1324 or lp_1327 or lp_1326 or lp_1325 | -
H2Ot5 | H2O [cytosol_0] → H2O [extracellular_0] | several | - | unknown gene | -
Na plus glutamate symport | L-Glutamate [extracellular_0] + Na+ [extracellular_0] ⇌ L-Glutamate [cytosol_0] + Na+ [cytosol_0] | several | - | lp_2818 | -
nonpolar amino acid transporting ATPase | H2O [cytosol_0] + ATP [cytosol_0] + L-Leucine [extracellular_0] → ADP [cytosol_0] + Phosphate [cytosol_0] + H+ [cytosol_0] + L-Leucine [cytosol_0] | several | 3.6.3.22 | lp_2981 or lp_2983 or lp_2982 or lp_2984 or lp_2985 | -
Branched chain amino acid:H+ symporter (Leucine) | H+ [extracellular_0] + L-Leucine [extracellular_0] ⇌ H+ [cytosol_0] + L-Leucine [cytosol_0] | several | - | lp_2213 or lp_0399 or lp_3466 | -
L-arabinose transport via proton symport | H+ [extracellular_0] + L-Arabinose [extracellular_0] ⇌ H+ [cytosol_0] + L-Arabinose [cytosol_0] | several | - | lp_3557 | -
oligopeptide transporting ATPase | H2O [cytosol_0] + ATP [cytosol_0] + Cys-Gly [extracellular_0] → ADP [cytosol_0] + Phosphate [cytosol_0] + H+ [cytosol_0] + Cys-Gly [cytosol_0] | several | 3.6.3.23, 3.A.1.5.- | lp_1265 or lp_1263 or lp_1264 or (lp_0783 or lp_3686 or lp_1261 or lp_0201 or lp_0018 or lp_0092 or lp_0200) | -
D gluconate transport via proton symport reversible | H+ [extracellular_0] + GLCN [extracellular_0] ⇌ H+ [cytosol_0] + GLCN [cytosol_0] | several | - | lp_1249 | -
Ammonia transport via diffusion | NH3 [extracellular_0] ⇌ NH3 [cytosol_0] | several | - | lp_0349 | -
iron (II) transport via ABC system | H2O [cytosol_0] + ATP [cytosol_0] + Fe2+ [extracellular_0] → ADP [cytosol_0] + Phosphate [cytosol_0] + H+ [cytosol_0] + Fe2+ [cytosol_0] | several | - | lp_1466 | -
NMN permease | Nicotinamide ribonucleotide [extracellular_0] ⇌ Nicotinamide ribonucleotide [cytosol_0] | several | - | lp_0559 | -
oligopeptide transporting ATPase | H2O [cytosol_0] + ATP [cytosol_0] + Gly-Met [extracellular_0] → ADP [cytosol_0] + Phosphate [cytosol_0] + H+ [cytosol_0] + Gly-Met [cytosol_0] | several | 3.6.3.23, 3.A.1.5.- | lp_1265 or lp_1263 or lp_1264 or (lp_0201 or lp_0783 or lp_3686 or lp_1261 or lp_0200 or lp_0018 or lp_0092) | -
phosphate transporting ATPase | H2O [cytosol_0] + ATP [cytosol_0] + Phosphate [extracellular_0] ⇌ ADP [cytosol_0] + 2 Phosphate [cytosol_0] + H+ [cytosol_0] | several | 3.6.3.27, 3.A.1.7.-, 7.3.2.1 | (lp_0750 or lp_0749) and (lp_0746 or lp_0733) and lp_0747 and lp_0748 | -
nonpolar amino acid transporting ATPase | H2O [cytosol_0] + ATP [cytosol_0] + L-Methionine [extracellular_0] → ADP [cytosol_0] + Phosphate [cytosol_0] + L-Methionine [cytosol_0] + H+ [cytosol_0] | several | 3.6.3.22 | (lp_1745 or lp_2351) and unknown gene and (lp_1746 or lp_2350) | -
cytochrome oxidase bo3 (ubiquinol-8: 2.5 protons) | 0.5 O2 [cytosol_0] + 2.5 H+ [cytosol_0] + Ubiquinol-8 [cytosol_0] → H2O [cytosol_0] + 2.5 H+ [extracellular_0] + Ubiquinone-8 [cytosol_0] | several | - | lp_1126 and lp_1125 | -
Choline ABC transport | H2O [cytosol_0] + ATP [cytosol_0] + Choline sulfate [extracellular_0] → ADP [cytosol_0] + Phosphate [cytosol_0] + H+ [cytosol_0] + Choline sulfate [cytosol_0] | several | - | lp_1607 | -
choline transport via ABC system | H2O [cytosol_0] + ATP [cytosol_0] + Choline [extracellular_0] → ADP [cytosol_0] + Phosphate [cytosol_0] + H+ [cytosol_0] + Choline [cytosol_0] | several | - | lp_1607 | -
oligopeptide transporting ATPase | H2O [cytosol_0] + ATP [cytosol_0] + ala-L-asp-L [extracellular_0] → ADP [cytosol_0] + Phosphate [cytosol_0] + H+ [cytosol_0] + ala-L-asp-L [cytosol_0] | several | 3.6.3.23, 3.A.1.5.- | lp_1265 or lp_1263 or lp_1264 or (lp_0201 or lp_3686 or lp_1261 or lp_0783 or lp_0200 or lp_0092 or lp_0018) | -
Branched chain amino acid:H+ symporter (Isoleucine) | H+ [extracellular_0] + L-Isoleucine [extracellular_0] ⇌ H+ [cytosol_0] + L-Isoleucine [cytosol_0] | several | - | lp_2213 or lp_0399 or lp_3466 | -
NADH dehydrogenase (demethylmenaquinone-8 & 2.8 protons) | NADH [cytosol_0] + 3.8 H+ [cytosol_0] + 2-Demethylmenaquinone 8 [cytosol_0] ⇌ NAD [cytosol_0] + 2.8 H+ [extracellular_0] + 2-Demethylmenaquinol 8 [cytosol_0] | several | 1.6.5.3 | lp_1350 | -
Gly-Phe ABC transporters | H2O [cytosol_0] + ATP [cytosol_0] + Gly-Phe [extracellular_0] → ADP [cytosol_0] + Phosphate [cytosol_0] + H+ [cytosol_0] + Gly-Phe [cytosol_0] | several | 3.A.1.5.- | lp_1265 or lp_1263 or lp_1264 or (lp_0018 or lp_0092 or lp_0200 or lp_0783 or lp_3686 or lp_1261 or lp_0201) | -
D serine transport via proton symport | H+ [extracellular_0] + D-Serine [extracellular_0] ⇌ H+ [cytosol_0] + D-Serine [cytosol_0] | several | 2.A.3.1.- | lp_1811 or lp_2240 or lp_3339 | -
SERt2 | L-Serine [extracellular_0] + H+ [extracellular_0] ⇌ L-Serine [cytosol_0] + H+ [cytosol_0] | several | 2.A.42.-.- | (lp_1811 or lp_3339 or lp_2240) or lp_0502 | -
D-xylose transport in via proton symport | H+ [extracellular_0] + Xylose [extracellular_0] ⇌ H+ [cytosol_0] + Xylose [cytosol_0] | several | - | lp_3557 or (lp_0331 or lp_0975) | -
ferrichrome transport via ABC system | H2O [cytosol_0] + ATP [cytosol_0] + Ferrichrome [extracellular_0] → ADP [cytosol_0] + Phosphate [cytosol_0] + H+ [cytosol_0] + Ferrichrome [cytosol_0] | several | - | unknown gene and lp_3106 and unknown genes | -
D methionine transport via ABC system | H2O [cytosol_0] + ATP [cytosol_0] + D-Methionine [extracellular_0] → ADP [cytosol_0] + Phosphate [cytosol_0] + H+ [cytosol_0] + D-Methionine [cytosol_0] | several | 7.4.2.j | (lp_1745 or lp_2351) and unknown gene and (lp_1746 or lp_2350) | -
Butyro-betaine ABC transport | H2O [cytosol_0] + ATP [cytosol_0] + Butyro-betaine [extracellular_0] → ADP [cytosol_0] + Phosphate [cytosol_0] + H+ [cytosol_0] + Butyro-betaine [cytosol_0] | several | - | lp_0368 and lp_0367 and lp_0367 | -
Gly-Cys ABC transporters | H2O [cytosol_0] + ATP [cytosol_0] + Gly-Cys [extracellular_0] → ADP [cytosol_0] + Phosphate [cytosol_0] + H+ [cytosol_0] + Gly-Cys [cytosol_0] | several | 3.A.1.5.- | lp_1265 or lp_1263 or lp_1264 or (lp_0092 or lp_0018 or lp_0200 or lp_3686 or lp_0783 or lp_1261 or lp_0201) | -
Xanthine ion-coupled transport | H+ [extracellular_0] + XAN [extracellular_0] ⇌ H+ [cytosol_0] + XAN [cytosol_0] | several | 2.A.40.-.- | lp_2710 | -
NADH dehydrogenase (ubiquinone-8 & 3.5 protons) | NADH [cytosol_0] + 4.5 H+ [cytosol_0] + Ubiquinone-8 [cytosol_0] ⇌ NAD [cytosol_0] + 3.5 H+ [extracellular_0] + Ubiquinol-8 [cytosol_0] | several | 1.6.5.3 | lp_1350 | -
oligopeptide transporting ATPase | H2O [cytosol_0] + ATP [cytosol_0] + Gly-Gln [extracellular_0] → ADP [cytosol_0] + Phosphate [cytosol_0] + H+ [cytosol_0] + Gly-Gln [cytosol_0] | several | 3.6.3.23, 3.A.1.5.- | lp_1265 or lp_1263 or lp_1264 or (lp_0783 or lp_3686 or lp_1261 or lp_0201 or lp_0018 or lp_0092 or lp_0200) | -
allantoin transport in via proton symport | H+ [extracellular_0] + Allantoin [extracellular_0] ⇌ H+ [cytosol_0] + Allantoin [cytosol_0] | several | - | lp_3374 | -
riboflavin transport in via proton symport | H+ [extracellular_0] + Riboflavin [extracellular_0] ⇌ H+ [cytosol_0] + Riboflavin [cytosol_0] | several | - | lp_1887 | -
L arabinose transport via ABC system | H2O [cytosol_0] + ATP [cytosol_0] + L-Arabinose [extracellular_0] → ADP [cytosol_0] + Phosphate [cytosol_0] + H+ [cytosol_0] + L-Arabinose [cytosol_0] | several | - | lp_3643 and lp_3644 and lp_3642 | -
D alanine transport via proton symport | H+ [extracellular_0] + D-Alanine [extracellular_0] ⇌ H+ [cytosol_0] + D-Alanine [cytosol_0] | several | 2.A.3.1.- | (lp_3339 or lp_2240 or lp_1811) or (unknown gene and (lp_1811 or lp_2240 or lp_3339)) | -
D-galactose transport in via proton symport | H+ [extracellular_0] + Galactose [extracellular_0] ⇌ H+ [cytosol_0] + Galactose [cytosol_0] | several | - | lp_3557 or lp_0498 | -
cytosine transport in via proton symport | H+ [extracellular_0] + Cytosine [extracellular_0] ⇌ H+ [cytosol_0] + Cytosine [cytosol_0] | several | - | lp_3374 | -
Na+/malate symporter | L-Malate [extracellular_0] + Na+ [extracellular_0] ⇌ L-Malate [cytosol_0] + Na+ [cytosol_0] | several | - | lp_1102 or lp_0056 | -
a ketoglutaratemalate translocator extracellular | 2-Oxoglutarate [cytosol_0] + L-Malate [extracellular_0] ⇌ 2-Oxoglutarate [extracellular_0] + L-Malate [cytosol_0] | several | - | lp_1087 | -
Transport of a ketoglutarate extracellular | 2-Oxoglutarate [extracellular_0] + H+ [extracellular_0] ⇌ 2-Oxoglutarate [cytosol_0] + H+ [cytosol_0] | several | 2.A.1.6.- | lp_1102 or lp_0056 | -
Maltose permease MAL31 | H+ [extracellular_0] + L-Malate [extracellular_0] ⇌ H+ [cytosol_0] + L-Malate [cytosol_0] | several | 2.A.56.-.- | lp_1102 or lp_0056 | -
Thiamine transporter | H+ [extracellular_0] + Thiamin [extracellular_0] ⇌ H+ [cytosol_0] + Thiamin [cytosol_0] | several | - | lp_3374 | -
Maltose-ABC transport | H2O [cytosol_0] + ATP [cytosol_0] + Maltose [extracellular_0] → ADP [cytosol_0] + Phosphate [cytosol_0] + H+ [cytosol_0] + Maltose [cytosol_0] | several | 3.6.3.18, 3.6.3.19, 3.A.1.1.- | lp_3642 and lp_3644 and lp_3643 | -
L-lactate reversible transport via proton symport | H+ [extracellular_0] + L-Lactate [extracellular_0] ⇌ H+ [cytosol_0] + L-Lactate [cytosol_0] | several | - | lp_1814 | -
Glycine betaine transport via ABC system | H2O [cytosol_0] + ATP [cytosol_0] + BET [extracellular_0] → ADP [cytosol_0] + Phosphate [cytosol_0] + H+ [cytosol_0] + BET [cytosol_0] | several | 3.A.1.12.- | (lp_0367 and lp_0367 and lp_0368) or lp_0368 | -
Gly-Try ABC transporters | H2O [cytosol_0] + ATP [cytosol_0] + Gly-Tyr [extracellular_0] → ADP [cytosol_0] + Phosphate [cytosol_0] + H+ [cytosol_0] + Gly-Tyr [cytosol_0] | several | 3.A.1.5.- | lp_1265 or lp_1263 or lp_1264 or (lp_0201 or lp_0783 or lp_3686 or lp_1261 or lp_0200 or lp_0092 or lp_0018) | -
ATP phosphohydrolase ferric ion transporting | H2O [cytosol_0] + ATP [cytosol_0] + fe3 [extracellular_0] → ADP [cytosol_0] + Phosphate [cytosol_0] + H+ [cytosol_0] + fe3 [cytosol_0] | several | 3.6.3.30, 7.2.2.e | unknown gene | -
Proton sodium antiport | H+ [cytosol_0] + Na+ [extracellular_0] ⇌ H+ [extracellular_0] + Na+ [cytosol_0] | several | - | (lp_2827 or lp_0400 or lp_3565) or (lp_2674 or lp_2608 or lp_0815 or lp_0902) or ((lp_2608 or lp_2674 or lp_0902 or lp_0815) and unknown gene) | -
manganese transport in via proton symport | Mn2+ [extracellular_0] + H+ [extracellular_0] → Mn2+ [cytosol_0] + H+ [cytosol_0] | several | 2.A.55.-.- | lp_1295 or lp_2992 or lp_0275 | -
cobalt transport in/out via permease (no H+) | Co2+ [cytosol_0] ⇌ Co2+ [extracellular_0] | several | - | lp_2565 or lp_2206 | -
arsenobetaine transport in via ABC system | H2O [cytosol_0] + ATP [cytosol_0] + ARSENOBETAINE [extracellular_0] → ADP [cytosol_0] + Phosphate [cytosol_0] + H+ [cytosol_0] + ARSENOBETAINE [cytosol_0] | several | - | lp_0367 and lp_0367 and lp_0368 | -
L-methionine S-oxide transport via ABC system | H2O [cytosol_0] + ATP [cytosol_0] + L-Methionine S-oxide [extracellular_0] → ADP [cytosol_0] + Phosphate [cytosol_0] + H+ [cytosol_0] + L-Methionine S-oxide [cytosol_0] | several | - | unknown gene and (lp_1746 or lp_2350) and (lp_1745 or lp_2351) | -
Mercury (Hg+2) ABC transporter | H2O [cytosol_0] + ATP [cytosol_0] + Hg2+ [cytosol_0] → ADP [cytosol_0] + Phosphate [cytosol_0] + H+ [cytosol_0] + Hg2+ [extracellular_0] | several | - | lp_3055 or lp_3327 or lp_3363 | -
oligopeptide transporting ATPase | H2O [cytosol_0] + ATP [cytosol_0] + Ala-Leu [extracellular_0] → ADP [cytosol_0] + Phosphate [cytosol_0] + H+ [cytosol_0] + Ala-Leu [cytosol_0] | several | 3.6.3.23, 3.A.1.5.- | lp_1265 or lp_1263 or lp_1264 or (lp_0201 or lp_3686 or lp_0783 or lp_1261 or lp_0200 or lp_0018 or lp_0092) | -
oligopeptide transporting ATPase | H2O [cytosol_0] + ATP [cytosol_0] + gly-asp-L [extracellular_0] → ADP [cytosol_0] + Phosphate [cytosol_0] + H+ [cytosol_0] + gly-asp-L [cytosol_0] | several | 3.6.3.23 | lp_1265 or lp_1263 or lp_1264 or (lp_0201 or lp_1261 or lp_3686 or lp_0783 or lp_0200 or lp_0018 or lp_0092) | -
nitrate transport in via proton symport | H+ [extracellular_0] + Nitrate [extracellular_0] ⇌ H+ [cytosol_0] + Nitrate [cytosol_0] | several | - | lp_1481 | -
Nitrate reductase (Ubiquinol-8) | 2 H+ [cytosol_0] + Nitrate [cytosol_0] + Ubiquinol-8 [cytosol_0] → H2O [cytosol_0] + 2 H+ [extracellular_0] + Nitrite [cytosol_0] + Ubiquinone-8 [cytosol_0] | several | 1.7.99.4 | lp_1500 and lp_1497 and lp_1499 and lp_1498 | -
monosaccharide transporting ATPase | H2O [cytosol_0] + ATP [cytosol_0] + D-Ribose [extracellular_0] → ADP [cytosol_0] + Phosphate [cytosol_0] + H+ [cytosol_0] + D-Ribose [cytosol_0] | several | 3.6.3.17 | lp_3658 | -
Hypoxanthine ion-coupled transport | H+ [extracellular_0] + HYXN [extracellular_0] ⇌ H+ [cytosol_0] + HYXN [cytosol_0] | several | - | lp_2712 or lp_0848 | -
Crotono-betaine ABC transport | H2O [cytosol_0] + ATP [cytosol_0] + crotonobetaine [extracellular_0] → ADP [cytosol_0] + Phosphate [cytosol_0] + H+ [cytosol_0] + crotonobetaine [cytosol_0] | several | - | lp_0368 and lp_0367 and lp_0367 | -
Dipeptide transport via ABC system (gly-pro-L) | H2O [cytosol_0] + ATP [cytosol_0] + gly-pro-L [extracellular_0] → ADP [cytosol_0] + Phosphate [cytosol_0] + H+ [cytosol_0] + gly-pro-L [cytosol_0] | several | 3.A.1.5.- | lp_1265 or lp_1263 or lp_1264 or (lp_0200 or lp_0018 or lp_0092 or lp_0201 or lp_3686 or lp_0783 or lp_1261) | -
Gly-Leu ABC transporters | H2O [cytosol_0] + ATP [cytosol_0] + Gly-Leu [extracellular_0] → ADP [cytosol_0] + Phosphate [cytosol_0] + H+ [cytosol_0] + Gly-Leu [cytosol_0] | several | 3.A.1.5.- | lp_1265 or lp_1263 or lp_1264 or (lp_0200 or lp_0018 or lp_0092 or lp_0201 or lp_3686 or lp_1261 or lp_0783) | -
nonpolar amino acid transporting ATPase | H2O [cytosol_0] + ATP [cytosol_0] + L-Isoleucine [extracellular_0] → ADP [cytosol_0] + Phosphate [cytosol_0] + H+ [cytosol_0] + L-Isoleucine [cytosol_0] | several | 3.6.3.22 | lp_2981 or lp_2983 or lp_2982 or lp_2984 | -
Biotin ABC transporter | H2O [cytosol_0] + ATP [cytosol_0] + BIOT [extracellular_0] → ADP [cytosol_0] + Phosphate [cytosol_0] + H+ [cytosol_0] + BIOT [cytosol_0] | several | - | lp_0336 | -
ABC type manganese permease complex | H2O [cytosol_0] + ATP [cytosol_0] + Mn2+ [extracellular_0] → ADP [cytosol_0] + Phosphate [cytosol_0] + Mn2+ [cytosol_0] + H+ [cytosol_0] | several | 3.6.3.35, 3.A.1.15.-, 7.2.2.c | lp_1097 and lp_1096 and lp_1095 and unknown gene | -
O2 transport via diffusion | O2 [extracellular_0] ⇌ O2 [cytosol_0] | several | - | unknown gene | -
Dipeptide transport via ABC system (gly-glu) | H2O [cytosol_0] + ATP [cytosol_0] + gly-glu-L [extracellular_0] → ADP [cytosol_0] + Phosphate [cytosol_0] + H+ [cytosol_0] + gly-glu-L [cytosol_0] | several | - | lp_1265 or lp_1263 or lp_1264 or (lp_0200 or lp_0018 or lp_0092 or lp_0201 or lp_0783 or lp_3686 or lp_1261) | -
L-valine transport in via proton symport | H+ [extracellular_0] + L-Valine [extracellular_0] ⇌ H+ [cytosol_0] + L-Valine [cytosol_0] | several | - | lp_3466 or lp_0399 or lp_2213 | -
oligopeptide transporting ATPase | H2O [cytosol_0] + ATP [cytosol_0] + Ala-Gln [extracellular_0] → ADP [cytosol_0] + Phosphate [cytosol_0] + H+ [cytosol_0] + Ala-Gln [cytosol_0] | several | 3.6.3.23, 3.A.1.5.- | lp_1265 or lp_1263 or lp_1264 or (lp_0201 or lp_1261 or lp_3686 or lp_0783 or lp_0200 or lp_0092 or lp_0018) | -
Uracil permease | H+ [extracellular_0] + Uracil [extracellular_0] ⇌ H+ [cytosol_0] + Uracil [cytosol_0] | several | 2.A.40.-.- | lp_3374 or lp_2371 | -
ATP phosphohydrolase polar amino acid importing | H2O [cytosol_0] + ATP [cytosol_0] + L-Glutamine [extracellular_0] → ADP [cytosol_0] + Phosphate [cytosol_0] + L-Glutamine [cytosol_0] + H+ [cytosol_0] | several | 3.6.3.21, 7.4.2.1 | lp_0878 | -
Dipeptide transport via ABC system (met-ala) | H2O [cytosol_0] + ATP [cytosol_0] + met-L-ala-L [extracellular_0] → ADP [cytosol_0] + Phosphate [cytosol_0] + H+ [cytosol_0] + met-L-ala-L [cytosol_0] | several | 3.A.1.5.- | lp_1265 or lp_1263 or lp_1264 or (lp_0783 or lp_3686 or lp_1261 or lp_0201 or lp_0018 or lp_0092 or lp_0200) | -
nonpolar amino acid transporting ATPase | H2O [cytosol_0] + ATP [cytosol_0] + L-Valine [extracellular_0] → ADP [cytosol_0] + Phosphate [cytosol_0] + H+ [cytosol_0] + L-Valine [cytosol_0] | several | 3.6.3.22 | lp_2981 or lp_2983 or lp_2982 or lp_2984 | -
Dipeptide transport via ABC system (gly-asn) | H2O [cytosol_0] + ATP [cytosol_0] + gly-asn-L [extracellular_0] → ADP [cytosol_0] + Phosphate [cytosol_0] + H+ [cytosol_0] + gly-asn-L [cytosol_0] | several | 3.A.1.5.- | lp_1265 or lp_1263 or lp_1264 or (lp_3686 or lp_0783 or lp_1261 or lp_0201 or lp_0018 or lp_0092 or lp_0200) | -
Potassium uptake | K+ [extracellular_0] ⇌ K+ [cytosol_0] | several | 1.A.1.-.- | lp_2262 | -
oligopeptide transporting ATPase | H2O [cytosol_0] + ATP [cytosol_0] + Ala-His [extracellular_0] → ADP [cytosol_0] + Phosphate [cytosol_0] + H+ [cytosol_0] + Ala-His [cytosol_0] | several | 3.6.3.23, 3.A.1.5.- | lp_1265 or lp_1263 or lp_1264 or (lp_0783 or lp_3686 or lp_1261 or lp_0201 or lp_0092 or lp_0018 or lp_0200) | -
thiamine transport via ABC system | H2O [cytosol_0] + ATP [cytosol_0] + Thiamin [extracellular_0] → ADP [cytosol_0] + Phosphate [cytosol_0] + H+ [cytosol_0] + Thiamin [cytosol_0] | several | 7.6.2.p | lp_0218 and lp_0217 and unknown gene | -
Myo inositol transporter 1 | H+ [extracellular_0] + L-Inositol [extracellular_0] ⇌ H+ [cytosol_0] + L-Inositol [cytosol_0] | several | - | lp_3611 | -
CO2 transporter via diffusion | CO2 [extracellular_0] ⇌ CO2 [cytosol_0] | several | - | unknown gene | -
D-Glucose-ABC transport | H2O [cytosol_0] + ATP [cytosol_0] + D-Glucose [extracellular_0] → ADP [cytosol_0] + Phosphate [cytosol_0] + D-Glucose [cytosol_0] + H+ [cytosol_0] | several | 7.5.2.- | lp_3643 and lp_3644 and lp_3642 | -
Copper transport via ABC system | H2O [cytosol_0] + ATP [cytosol_0] + Cu2+ [extracellular_0] → ADP [cytosol_0] + Phosphate [cytosol_0] + Cu2+ [cytosol_0] + H+ [cytosol_0] | several | - | lp_3055 or lp_3363 or lp_3327 | -
Copper transporting ATPase | H2O [cytosol_0] + ATP [cytosol_0] + Cu2+ [cytosol_0] → ADP [cytosol_0] + Phosphate [cytosol_0] + Cu2+ [extracellular_0] + H+ [cytosol_0] | several | 3.6.3.-, 3.6.3.4, 3.A.3.-.- | lp_3055 or lp_3363 or lp_3327 | -
zinc transport via ABC system | H2O [cytosol_0] + ATP [cytosol_0] + Zn2+ [extracellular_0] → ADP [cytosol_0] + Phosphate [cytosol_0] + Zn2+ [cytosol_0] + H+ [cytosol_0] | several | 3.A.1.15.-, 7.2.2.s | lp_0463 and unknown genes | -
ZN2t4 | Zn2+ [cytosol_0] + H+ [extracellular_0] + K+ [extracellular_0] ⇌ Zn2+ [extracellular_0] + H+ [cytosol_0] + K+ [cytosol_0] | several | - | lp_3288 | -
Mg2 plus importing ATPase | H2O [cytosol_0] + ATP [cytosol_0] + Mg [extracellular_0] → ADP [cytosol_0] + Phosphate [cytosol_0] + H+ [cytosol_0] + Mg [cytosol_0] | several | 3.6.3.2, 7.2.2.m | unknown gene | -
magnesium transport in/out via permease (no H+) | Mg [cytosol_0] ⇌ Mg [extracellular_0] | several | 1.A.35.-.- | lp_2206 or lp_2565 | -
L-lysine reversible transport via proton symport | L-Lysine [extracellular_0] + H+ [extracellular_0] ⇌ L-Lysine [cytosol_0] + H+ [cytosol_0] | several | - | lp_1008 | -
L lysine transport out via proton antiport reversible | L-Lysine [cytosol_0] + H+ [extracellular_0] ⇌ L-Lysine [extracellular_0] + H+ [cytosol_0] | several | - | lp_1409 | -

Genes: lp_1481, lp_1125, lp_1745, lp_2351, lp_2350, lp_1746, lp_3055, lp_3327, lp_3363, lp_3339, lp_2240, lp_1811, lp_1265, lp_1263, lp_1264, lp_0200, lp_0018, lp_0092, lp_0201, lp_0783, lp_3686, lp_1261, lp_3513, lp_3527, lp_0905, lp_0886, lp_3133, lp_1399, lp_3229, lp_1274, lp_2097, lp_3518, lp_1324, lp_1327, lp_1326, lp_1325, lp_2818, lp_2981, lp_2983, lp_2982, lp_2984, lp_2985, lp_3557, lp_0230, lp_0232, lp_2213, lp_0399, lp_3466, lp_1249, lp_0349, lp_1466, lp_0559, lp_0750, lp_0749, lp_0746, lp_0733, lp_0747, lp_0748, lp_1126, lp_1607, lp_0463, lp_1350, lp_0185, lp_3219, lp_3599, lp_3548, lp_3546, lp_3601, lp_3547, lp_3600, lp_0502, lp_0331, lp_0975, lp_3106, lp_2531, lp_2969, lp_0368, lp_0367, lp_2710, lp_3374, lp_1887, lp_3643, lp_3644, lp_3642, lp_3652, lp_3620, lp_3654, lp_0498, lp_1087, lp_1102, lp_0056, lp_2648, lp_0577, lp_0576, lp_2650, lp_0587, lp_0575, lp_0586, lp_1814, lp_1008, lp_3288, lp_2827, lp_0400, lp_3565, lp_2674, lp_2608, lp_0815, lp_0902, lp_1500, lp_1497, lp_1498, lp_1499, lp_1295, lp_2992, lp_0275, lp_2565, lp_2206, lp_0884, lp_0265, lp_0264, lp_3240, lp_3658, lp_2712, lp_0848, lp_0336, lp_1097, lp_1096, lp_1095, lp_2371, lp_0878, lp_2262, lp_0218, lp_0217, lp_1398, lp_2780, lp_1155, lp_0439, lp_0286, lp_1164, lp_3010, lp_3507, lp_0436, lp_0247, lp_1400, lp_2781, lp_3009, lp_1409, lp_3611